One subsystem of Finegoldia magna ATCC 29328 (cgj-tang/MAMBO_MCMC_run), a genome-scale metabolic model of Finegoldia magna ATCC 29328: 4 reactions and 4 genes.
The model file names no subsystems; reactions are grouped by the subsystem or pathway that their identifiers have in BiGG, VMH, KEGG or MetaCyc, so a group may be only a fragment of its pathway.

1. 2 dehydropantoate formaldehyde lyase 3 methyl 2 oxobutanoate forming
   2-Dehydropantoate <-> 3-methyl-2-oxobutanoate + formaldehyde  (cytosol)
   Genes: g.927.peg.840

2. 2 dehydropantoate 2 reductase, EC 1.1.1.169
   2-Dehydropantoate + H+ + NADPH <-> NADP+ + (R)-Pantoate  (cytosol)
   Genes: 334413.6.peg.1800

3. Phosphopantetheine adenylyltransferase (EC 2.7.7.3)
   ATP + H+ + Pantetheine 4'-phosphate -> Dephospho-CoA + Diphosphate  (cytosol)
   Genes: 334413.6.peg.882

4. (R)-4-Phosphopantothenate:L-cysteine ligase EC:6.3.2.5
   D-4'-Phosphopantothenate + CTP + L-cysteine -> N-((R)-4-Phosphopantothenoyl)-L-cysteine + CMP + H+ + Diphosphate  (cytosol)
   Genes: g.927.peg.1068

Subsystem: COA SYNTHESIS